Xylan Metabolism in an organism or community that the file does not name
Subsystem of 1350 (emmaatlls/git_repository_emma), a genome-scale metabolic model of an organism or community that the file does not name. It holds 4 reactions and 2 genes.
The model file names no subsystems; reactions are grouped by the subsystem or pathway that their identifiers have in BiGG, VMH, KEGG or MetaCyc, so a group may be only a fragment of its pathway.

reaction | equation | compartment | EC | gene rule | PMID
GLCURS1: Alpha-glucuronidase, de-branching xylan | H2O + Xylan (4 backbone units, 1 glcur side chain) <=> D-Glucuronate + Xylotetraose | cytosol | - | - | -
XYLOS1: Exo-xylosidase | 3 H2O + Xylotetraose <=> 4 D-Xylose | cytosol | - | PHODBB_02039 or PHODBB_02833 | -
XYLOS2: Exo-xylosidase | 2 H2O + Xylotriose <=> 3 D-Xylose | cytosol | - | PHODBB_02039 or PHODBB_02833 | -
XYLOS3: Exo-xylosidase | H2O + Xylobiose <=> 2 D-Xylose | cytosol | - | PHODBB_02039 or PHODBB_02833 | -